Polycyclic aromatic hydrocarbon degradation in Mesorhizobium sp. (strain BNC1)
Subsystem of Path2Models BMID000000140288, a genome-scale metabolic model of Mesorhizobium sp. (strain BNC1). It holds 8 reactions and 11 genes.
The model assigns no subsystems; reactions are grouped by the KEGG pathway of their KEGG reaction, so a group may be only a fragment of its pathway. Arrows are two-way because the pipeline did not curate directions.

1. Protocatechuate:oxygen 3,4-oxidoreductase (decyclizing), EC 1.13.11.3
   2 H(+) + 3-carboxy-cis,cis-muconate(3-) ⇌ 3,4-dihydroxybenzoate + dioxygen  (intracellular)
   Genes: Meso_2050 or Meso_2051 or MetaCyc_GI09_2085_MONOMER or MetaCyc_GI09_2086_MONOMER

2. 4,5-Dihydroxyphthalate carboxy-lyase (3,4-dihydroxybenzoate-forming), EC 4.1.1.55
   H(+) + 4,5-dihydroxyphthalate(2-) ⇌ CO(2) + 3,4-dihydroxybenzoate  (intracellular)
   Genes: Meso_0812 or MetaCyc_GI09_820_MONOMER or MetaCyc_GI09_2707_MONOMER

3. 1-hydroxy-2-naphthoate,NADH:oxygen oxidoreductase (2-hydroxylating, decarboxylating), EC 1.14.13.1, 1.14.13.135
   2 H(+) + NADH(2-) + 1-hydroxy-2-naphthoate + dioxygen ⇌ CO(2) + H2O + NAD(+) + naphthalene-1,2-diol  (intracellular)
   Genes: Meso_0052 or Meso_0813 or Meso_1117

4. salicylate,NADH:oxygen oxidoreductase (1-hydroxylating, decarboxylating), EC 1.14.13.1
   2 H(+) + NADH(2-) + salicylate + dioxygen ⇌ CO(2) + catechol + H2O + NAD(+)  (intracellular)
   Genes: Meso_0052 or Meso_0813 or Meso_1117

5. 4-Hydroxyphthalate carboxy-lyase, EC 4.1.1.55
   H(+) + 4-Hydroxyphthalate ⇌ CO(2) + 3-hydroxybenzoate  (intracellular)
   Genes: Meso_0812

6. R05657, EC 2.1.1.-
   1-phenanthrol + CH3-R ⇌ L-argininium(1+) + 1-methoxyphenanthrene  (intracellular)
   Genes: Meso_2208

7. R09180, EC 2.1.1.-
   CH3-R + 1-Hydroxy-6-methoxypyrene ⇌ 1,6-Dimethoxypyrene + L-argininium(1+)  (intracellular)
   Genes: Meso_2208

8. R09177, EC 2.1.1.-
   H(+) + S-adenosyl-L-homocysteine + 1-Methoxypyrene ⇌ S-adenosyl-L-methionine + 1-Hydroxypyrene  (intracellular)
   Genes: Meso_2208

Genes: Meso_2050, Meso_2051, MetaCyc_GI09_2085_MONOMER, MetaCyc_GI09_2086_MONOMER, Meso_2208, Meso_0052, Meso_0813, Meso_1117, Meso_0812, MetaCyc_GI09_820_MONOMER, MetaCyc_GI09_2707_MONOMER